One subsystem of Path2Models BMID000000142566, a genome-scale metabolic model of Riemerella anatipestifer (strain RA-GD): 6 reactions and 7 genes.
The model assigns no subsystems; reactions are grouped by the KEGG pathway of their KEGG reaction, so a group may be only a fragment of its pathway. Arrows are two-way because the pipeline did not curate directions.

1. (S)-3-Hydroxybutanoyl-CoA:NAD+ oxidoreductase, EC 1.1.1.157, 1.1.1.211, 1.1.1.35
   H(+) + NADH(2-) + acetoacetyl-CoA(4-) <=> (S)-3-hydroxybutanoyl-CoA(4-) + NAD(+)  (intracellular)
   Genes: RIA_0081 or RIA_2041

2. (S)-3-Hydroxybutanoyl-CoA hydro-lyase, EC 4.2.1.-, 4.2.1.116, 4.2.1.17, 4.2.1.55
   H2O + crotonoyl-CoA(4-) <=> (S)-3-hydroxybutanoyl-CoA(4-)  (intracellular)
   Genes: RIA_0788

3. Acetyl-CoA:acetyl-CoA C-acetyltransferase, EC 2.3.1.16, 2.3.1.9
   CoA + acetoacetyl-CoA(4-) <=> 2 acetyl-CoA(4-)  (intracellular)
   Genes: RIA_1553

4. 2-Oxoadipate:lipoamde 2-oxidoreductase(decarboxylating and acceptor-succinylating), EC 1.2.4.2
   2 H(+) + 2-oxoadipate(2-) + Enzyme N6-(lipoyl)lysine <=> CO(2) + [Dihydrolipoyllysine-residue succinyltransferase] S-glutaryldihydrolipoyllysine  (intracellular)
   Genes: RIA_1864

5. Glutaryl-CoA:dihydrolipoamide S-succinyltransferase, EC 2.3.1.61
   dihydrolipoylprotein + glutaryl-CoA(5-) <=> CoA + [Dihydrolipoyllysine-residue succinyltransferase] S-glutaryldihydrolipoyllysine  (intracellular)
   Genes: RIA_1865

6. Glutaryl-CoA:(acceptor) 2,3-oxidoreductase (decarboxylating), EC 1.3.8.6, 1.3.99.7
   CO(2) + crotonoyl-CoA(4-) + a reduced electron-transfer flavoprotein <=> Electron-transferring flavoprotein + glutaryl-CoA(5-)  (intracellular)
   Genes: RIA_1957

Genes: RIA_0081, RIA_2041, RIA_1553, RIA_1864, RIA_1957, RIA_1865, RIA_0788

Subsystem: Lysine degradation